Starch and sucrose metabolism in Staphylococcus aureus HI022
Subsystem of AGORA2 Staphylococcus aureus HI022, a genome-scale metabolic model of Staphylococcus aureus HI022, version 2.01. It holds 5 reactions and 3 genes.

- H2O + Sucrose 6-phosphate => D-Fructose + D-Glucose 6-phosphate in the cytosol. beta-fructofuranosidase (EC 3.2.1.26), no gene assigned.
- H2O + Maltose => 2 D-glucose in the cytosol. Alpha-Glucosidase (EC 3.2.1.20), encoded by SW3_RS11310.
- H2O + Maltose 6-phosphate => D-Glucose 6-phosphate + D-glucose in the cytosol. maltose-6-phosphate hydrolase (EC 3.2.1.122), no gene assigned.
- Acetyl-CoA + Maltose <=> Acetyl-maltose + CoA in the cytosol. maltose O-acetyltransferase (EC 2.3.1.79), encoded by SW3_RS16540.
- H2O + alpha,alpha-Trehalose 6-phosphate => D-Glucose 6-phosphate + D-glucose in the cytosol. trehalose-6-phosphate hydrolase (EC 3.2.1.93), encoded by SW3_RS06060.

Genes: SW3_RS11310, SW3_RS16540, SW3_RS06060